Thiobacillus denitrificans ATCC 25259 (ModelSEED/ProjectNotebooks): genome-scale metabolic model of Thiobacillus denitrificans ATCC 25259
File Thiobacillus denitrificans ATCC 25259.xml in the GitHub repository ModelSEED/ProjectNotebooks.

The model has 1026 reactions, 944 metabolites and 635 genes. Metabolites by compartment: cytosol 883, extracellular space 61.
The model file names no subsystems; reactions are grouped by the subsystem or pathway that their identifiers have in BiGG, VMH, KEGG or MetaCyc, so a group may be only a fragment of its pathway.

Subsystems (reactions, genes):
- Reactions with no subsystem: 373, 210
- Transport: 69, 58
- Exchange and demand reactions: 62, 0
- Purine metabolism: 47, 34
- Pyrimidine metabolism: 37, 36
- Fatty acid biosynthesis: 32, 8
- Porphyrin and chlorophyll metabolism: 30, 23
- Phenylalanine, tyrosine and tryptophan biosynthesis: 19, 19
- Glycine, serine and threonine metabolism: 18, 20
- Lipopolysaccharide biosynthesis: 18, 17
- Glycolysis / Gluconeogenesis: 16, 18
- Arginine and proline metabolism: 16, 13
- Folate biosynthesis: 15, 12
- Cysteine and methionine metabolism: 12, 11
- Pantothenate and CoA biosynthesis: 12, 8
- Terpenoid backbone biosynthesis: 12, 9
- Citrate cycle (TCA cycle): 11, 10
- Nicotinate and nicotinamide metabolism: 11, 11
- Ubiquinone and other terpenoid-quinone biosynthesis: 10, 15
- Histidine metabolism: 10, 12
- Alanine, aspartate and glutamate metabolism: 10, 13
- Valine, leucine and isoleucine biosynthesis: 9, 6
- Lysine biosynthesis: 9, 8
- Riboflavin metabolism: 9, 6
- Pentose phosphate pathway: 9, 10
- Amino sugar and nucleotide sugar metabolism: 9, 7
- Vitamin B6 metabolism: 7, 6
- Glyoxylate and dicarboxylate metabolism: 7, 6
- One carbon pool by folate: 7, 5
- Pyruvate metabolism: 7, 7
- Thiamine metabolism: 7, 6
- Nitrogen metabolism: 6, 9
- Streptomycin biosynthesis: 6, 10
- Peptidoglycan biosynthesis: 6, 4
- Carbon fixation in photosynthetic organisms: 5, 10
- Biotin metabolism: 4, 5
- Fructose and mannose metabolism: 4, 4
- Methane metabolism: 4, 7
- Glycerophospholipid metabolism: 4, 2
- Propanoate metabolism: 4, 2
- Starch and sucrose metabolism: 3, 4
- Valine, leucine and isoleucine degradation: 3, 1
- Carotenoid biosynthesis: 3, 1
- Glutathione metabolism: 3, 6
- Galactose metabolism: 3, 3
- D-Glutamine and D-glutamate metabolism: 3, 3
- D-Alanine metabolism: 3, 3
- Lysine degradation: 2, 1
- Glycerolipid metabolism: 2, 2
- beta-Alanine metabolism: 2, 2
- Lipid A-core biosynthesis (E. coli K-12): 2, 5
- aerobic respiration I (cytochrome c): 2, 6
- Pentose and glucuronate interconversions: 2, 3
- long-chain fatty acid activation: 2, 1
- Inositol phosphate metabolism: 2, 2
- L-lysine biosynthesis I: 1, 1
- enterobacterial common antigen biosynthesis: 1, 1
- Tropane, piperidine and pyridine alkaloid biosynthesis: 1, 0
- rubber biosynthesis: 1, 1
- choline-O-sulfate degradation: 1, 1
- molybdenum cofactor biosynthesis: 1, 3
- L-leucine degradation I: 1, 1
- Cyanoamino acid metabolism: 1, 1
- superpathway of purine nucleotides de novo biosynthesis II: 1, 1
- ophiobolin F biosynthesis: 1, 3
- superpathway of histidine, purine, and pyrimidine biosynthesis: 1, 1
- trehalose biosynthesis I: 1, 2
- pentose phosphate pathway (oxidative branch) I: 1, 1
- Sulfur metabolism: 1, 4
- superoxide radicals degradation: 1, 3
- superpathway of phospholipid biosynthesis I (bacteria): 1, 2
- superpathway of (Kdo)2-lipid A biosynthesis: 1, 1
- superpathway of chorismate metabolism: 1, 3
- Carbon fixation pathways in prokaryotes: 1, 4
- Taurine and hypotaurine metabolism: 1, 1
- Phenylalanine metabolism: 1, 2
- sedoheptulose bisphosphate bypass: 1, 1
- ATP biosynthesis: 1, 9
- (aminomethyl)phosphonate degradation: 1, 1
- aminopropanol phosphate biosynthesis II: 1, 0
- L-isoleucine degradation I: 1, 1

Biomass reaction Biomass: 6.49351e-05 Cl- + 5.82751e-05 K+ + 1.66889e-05 Diisoheptadecanoylphosphatidylglycerol + 3.4965e-05 Zn2+ + 6.04449e-06 Riboflavin + 4.05844e-05 fe3 + 3.43312e-06 NAD + 1.29132e-05 PPi + 6.36618e-06 ACP + 0.05 mRNA + 40 H2O + 1.49844e-05 core oligosaccharide lipid A + 9.23873e-06 Pyridoxal phosphate + 5.69606e-06 S-Adenosyl-L-methionine + 0.5 Protein + 6.56858e-06 AMP + 7.42721e-06 GSH + 4.73485e-06 CTP + 2.503e-06 Siroheme + 6.76407e-05 Bactoprenyl diphosphate + 3.15338e-05 Peptidoglycan polymer (n subunits) + 2.90259e-06 FAD + 4.13223e-05 Mn2+ + 5.13031e-06 Tetrahydrofolate + 2.36742e-05 Sulfate + 2.52525e-05 Putrescine + 3.70151e-06 Heme + 7.05816e-06 CMP + 1.53563e-05 Spermidine + 1.43935e-06 Calomide + 3.13048e-06 Ubiquinone-8 + 4.05844e-05 Fe2+ + 0.025 DNA + 5.15358e-06 GDP + 3.6075e-05 Cu2+ + 2.97477e-06 CoA + 3.06711e-06 NADP + 1.66889e-05 Dianteisoheptadecanoylphosphatidylglycerol + 9.4697e-05 Mg + 5.68182e-05 Ca2+ + 1.73853e-05 Dianteisoheptadecanoylphosphatidylethanolamine + 3.85208e-05 Co2+ + 5.66765e-06 CDP + 6.27825e-06 GMP + 1.60875e-05 Phosphatidylglycerol dioctadecanoyl + 1.67336e-05 phosphatidylethanolamine dioctadecanoyl + 5.37288e-06 TPP + 1.73853e-05 Diisoheptadecanoylphosphatidylethanolamine + 40 ATP + 4.37063e-06 GTP + 4.97315e-06 5-Methyltetrahydrofolate + 4.82532e-06 10-Formyltetrahydrofolate => 40 Phosphate + 1.43935e-06 Cobinamide + Biomass + 40 ADP + 40 H+ + 3.15338e-05 Peptidoglycan polymer (n-1 subunits) + 6.36618e-06 apo-ACP + 1.43935e-06 Dimethylbenzimidazole